Fischerella-sp-NIES-3754 (paromita98/RECONSTRUCTION-OF-GENOME-SCALE-METABOLIC-MODEL): heme b biosynthesis II (oxygen-independent)
Organism: an organism or community that the file does not name
3 reactions and 3 genes.

- 4 H+ + UroporphyrinogenIII -> 4 CO2 + CoproporphyrinogenIII in the cytosol. Uroporphyrinogen-III carboxy-lyase (EC 4.1.1.37), encoded by NZ_AP017305_1_913378_912368.
- 2 S-Adenosyl-L-methionine + CoproporphyrinogenIII -> 2 CO2 + 2 L-Methionine + ProtoporphyrinogenIX + 2 5'-Deoxyadenosine in the cytosol. coproporphyrinogen-III:S-adenosyl-L-methionine oxidoreductase(decarboxylating) (EC 1.3.98.3), encoded by NZ_AP017305_1_3967021_3967986 or NZ_AP017305_1_630180_629200.
- 4 H+ + UroporphyrinogenI -> 4 CO2 + CoproporphyrinogenI in the cytosol. Uroporphyrinogen I carboxy-lyase (EC 4.1.1.37), encoded by NZ_AP017305_1_913378_912368.